One subsystem of KBase model GCF_000008805.1, a genome-scale metabolic model of Neisseria meningitidis MC58: 3 reactions and 2 genes.
The model file names no subsystems; reactions are grouped by the subsystem or pathway that their identifiers have in BiGG, VMH, KEGG or MetaCyc, so a group may be only a fragment of its pathway.

- 2 Geranylgeranyl diphosphate => PPi + H+ + Prephytoene diphosphate in the cytosol. Geranylgeranyl-diphosphate:geranylgeranyl-diphosphate geranylgeranyltransferase (EC 2.5.1.32, 2.5.1.99), encoded by NMB1168 and NMB1130. KEGG R02065.
- Prephytoene diphosphate => PPi + H+ + 15-cis-Phytoene in the cytosol. prephytoene diphosphate:geranylgeranyl-diphosphate geranylgeranyltransferase (EC 2.5.1.32), encoded by NMB1168 and NMB1130. KEGG R04218.
- Prephytoene diphosphate => PPi + H+ + Phytoene in the cytosol. prephytoene diphosphate:geranylgeranyl-diphosphate geranylgeranyltransferase (EC 2.5.1.32), encoded by NMB1168 and NMB1130. KEGG R07270.

Subsystem: Carotenoid biosynthesis